SRR9206076.asm1 (Gibbons-Lab/2021_microbiome_course_data): Nucleotides and nucleic acids
Organism: an organism or community that the file does not name
7 reactions and 3 genes.
The model file names no subsystems; reactions are grouped by the subsystem or pathway that their identifiers have in BiGG, VMH, KEGG or MetaCyc, so a group may be only a fragment of its pathway.

1. 3  nucleotidase  3  AMP (3NUCLE1), EC 3.1.3.6
   3 AMP + H2O <=> Adenosine + Phosphate  (cytosol)
   Genes: k141_134_143
   Rhea 27898, 27899; KEGG R01562; MetaNetX MNXR94935

2. 3  nucleotidase  3  UMP (3NUCLE2), EC 3.1.3.6
   3 UMP + H2O <=> Phosphate + Uridine  (cytosol)
   Genes: k141_134_143
   Rhea 27890, 27891; KEGG R01877; MetaNetX MNXR94932

3. 3  nucleotidase  3  cMP (3NUCLE3), EC 3.1.3.6
   3 CMP + H2O <=> Cytidine + Phosphate  (cytosol)
   Genes: k141_134_143
   Rhea 27894, 27895; KEGG R02370; MetaNetX MNXR94934

4. 3  nucleotidase  guanosine 3  phosphate (3NUCLE4), EC 3.1.3.6
   Guanosine 3 phosphate + H2O <=> Guanosine + Phosphate  (cytosol)
   Genes: k141_134_143
   Rhea 27862, 27863; KEGG R02148; MetaNetX MNXR94936

5. Deoxycytidine kinase (ADADir), EC 2.7.1.145, 2.7.1.213, 2.7.1.74
   ATP + Deoxycytidine => ADP + DCMP + H+  (cytosol)
   Genes: k141_350_80
   Rhea 46040, 46041; KEGG R01666; MetaNetX MNXR95433

6. Phosphoribosylformylglycinamidine synthase (PRFGS_1), EC 6.3.5.3
   ATP + N2-Formyl-N1-(5-phospho-D-ribosyl)glycinamide + L-Glutamine + H2O => ADP + 2-(Formamido)-N1-(5-phospho-D-ribosyl)acetamidine + L-Glutamate + 2 H+ + Phosphate  (cytosol)
   Genes: k141_406_13
   Rhea 17129, 17130; MetaNetX MNXR138721

7. Uricase (URIC), EC 1.7.3.3
   2 H2O + O2 + Urate => Allantoin + CO2 + Hydrogen peroxide  (cytosol)
   Rhea 30651, 30652; MetaNetX MNXR105159

Genes: k141_134_143, k141_350_80, k141_406_13